One subsystem of Path2Models BMID000000140987, a genome-scale metabolic model of Staphylococcus aureus subsp. aureus VC40: 5 reactions and 8 genes.
The model assigns no subsystems; reactions are grouped by the KEGG pathway of their KEGG reaction, so a group may be only a fragment of its pathway. Arrows are two-way because the pipeline did not curate directions.

reaction | equation | compartment | EC | gene rule | PMID
L-Alanine:NAD+ oxidoreductase (deaminating) | H2O + L-alanine zwitterion + NAD(+) <=> H(+) + NADH(2-) + NH4(+) + pyruvate | intracellular | 1.4.1.1 | SAVC_06450 or SAVC_07755 | -
L-glutamate:NAD+ oxidoreductase (deaminating) | H2O + NAD(+) + L-glutamate <=> H(+) + NADH(2-) + NH4(+) + 2-oxoglutarate | intracellular | 1.4.1.2, 1.4.1.3, 1.4.1.4 | SAVC_03965 or SAVC_01945 or SAVC_01950 | -
acetyl-CoA:phosphate acetyltransferase | CoA + acetyl phosphate(2-) <=> acetyl-CoA(4-) + phosphate | intracellular | 2.3.1.8 | SAVC_02525 | -
(5-L-glutamyl)-peptide:taurine 5-glutamyltransferase | taurine + (5-L-Glutamyl)-peptide <=> a peptide + 5-Glutamyl-taurine | intracellular | 2.3.2.2 | SAVC_00785 | -
ATP:acetate phosphotransferase | acetyl phosphate(2-) + ADP <=> acetate + ATP | intracellular | 2.7.2.1, 2.7.2.15 | SAVC_07765 | -

Subsystem: Taurine and hypotaurine metabolism